Microbial metabolism in diverse environments - Sporomusa termitida (part 2 of 2)
KEGG pathway sted01120
Organism: Sporomusa termitida (Prokaryotes > Bacteria > other Bacillota > Sporomusa)
Projected from a reference pathway through KEGG orthologs, so not all of it need apply to this organism.

## Further reactions
D-Fructose 6-phosphate <=> D-Fructose 1,6-bisphosphate. ATP + D-Fructose 6-phosphate <=> ADP + D-Fructose 1,6-bisphosphate (R00756, EC 2.7.1.11). Catalysed by 6-phosphofructokinase 1: pfkA (SPTER_04320); ATP-dependent phosphofructokinase / diphosphate-dependent phosphofructokinase: pfkA2 (SPTER_00320).
Oxaloacetate <=> Phosphoenolpyruvate. ATP + Oxaloacetate <=> ADP + Phosphoenolpyruvate + CO2 (R00341, EC 4.1.1.49). Catalysed by phosphoenolpyruvate carboxykinase (ATP): pckA (SPTER_25100).
Sulfite <=> Hydrogen sulfide. Hydrogen sulfide + 3 NADP+ + 3 H2O <=> Sulfite + 3 NADPH + 3 H+ (R00858, EC 1.8.1.2). Catalysed by anaerobic sulfite reductase subunit C: ndhI_1 (SPTER_02730), asrC (SPTER_04630).
Methanol <=> 2-(Methylthio)ethanesulfonate. Methanol + Coenzyme M <=> 2-(Methylthio)ethanesulfonate + H2O (R09098, EC 2.1.1.90). Catalysed by methanol---5-hydroxybenzimidazolylcobamide Co-methyltransferase: SPTER_30470.
CO <=> Acetyl-CoA. Acetyl-CoA + Tetrahydrosarcinapterin <=> CoA + 5-Methyl-H4SPT + CO (R10219). Catalysed by acetyl-CoA decarbonylase/synthase, CODH/ACS complex subunit delta: acsD; acetyl-CoA decarbonylase/synthase, CODH/ACS complex subunit gamma: acsC.
Acetylene <=> Ethylene. Acetylene + Reduced ferredoxin + 2 H+ + ATP + H2O <=> Ethylene + Oxidized ferredoxin + ADP + Orthophosphate (R05496, EC 1.18.6.1). Catalysed by nitrogenase delta subunit: anfG (SPTER_11590); nitrogenase molybdenum-iron protein alpha chain: nifD_1 (SPTER_05290), bchN_1 (SPTER_05380), bchB_3 (SPTER_05600), nifD_2 (SPTER_05770), bchN_2 (SPTER_05800), bchN_3 (SPTER_06310), anfD (SPTER_11580), bchB_6 (SPTER_25470), nifD_4 (SPTER_42630); nitrogenase iron protein NifH: nifH1_1 (SPTER_03570), nifH1_2 (SPTER_06460), nifH1_3 (SPTER_11570), nifH1_4 (SPTER_41130), nifH1_5 (SPTER_42660), nifH1_6 (SPTER_48950); nitrogenase molybdenum-iron protein beta chain: chlB (SPTER_05300), nifK_1 (SPTER_05370), nifK_2 (SPTER_05610), anfK_1 (SPTER_05760), nifK_3 (SPTER_05810), bchB_4 (SPTER_06320), anfK_2 (SPTER_11600), nifK_5 (SPTER_42620).
Glycolaldehyde <=> Glycolate. Glycolaldehyde + NAD+ + H2O <=> Glycolate + NADH + H+ (R01333, EC 1.2.1.21). Catalysed by lactaldehyde dehydrogenase / glycolaldehyde dehydrogenase: aldA (SPTER_46420).
Glycolate <=> Glyoxylate. Glycolate + Oxygen <=> Glyoxylate + Hydrogen peroxide (R00475, EC 1.1.3.15). Catalysed by glycolate dehydrogenase FAD-linked subunit: SPTER_03110, SPTER_04220, SPTER_04240, SPTER_14810, SPTER_30060, SPTER_38530; glycolate dehydrogenase iron-sulfur subunit: lutA_1 (SPTER_03120), lutA_3 (SPTER_04230), lutA_4 (SPTER_14800), lutA_6 (SPTER_38520).
Glycolate <=> Glyoxylate. Glycolate + Acceptor <=> Glyoxylate + Reduced acceptor (R00476, EC 1.1.99.14). Catalysed by glycolate dehydrogenase FAD-linked subunit: SPTER_03110, SPTER_04220, SPTER_04240, SPTER_14810, SPTER_30060, SPTER_38530; glycolate dehydrogenase iron-sulfur subunit: lutA_1, lutA_3, lutA_4, lutA_6.
Glycolate <=> Glyoxylate. Glycolate + NAD+ <=> Glyoxylate + NADH + H+ (R00717, EC 1.1.1.26). Catalysed by glyoxylate reductase: ghrB_2.
Succinate <=> Succinyl-CoA. Succinyl-CoA + Acetate <=> Acetyl-CoA + Succinate (R10343, EC 2.8.3.18). Catalysed by succinyl-CoA:acetate CoA-transferase: cat1 (SPTER_14110).
Pyruvate <=> Phosphoenolpyruvate. ATP + Pyruvate <=> ADP + Phosphoenolpyruvate (R00200, EC 2.7.1.40). Catalysed by pyruvate kinase: pyk (SPTER_23710).
Pyruvate <=> Acetyl-CoA. Pyruvate + CoA + NAD+ <=> Acetyl-CoA + CO2 + NADH + H+ (R00209, EC 1.2.1.104). Catalysed by dihydrolipoyl dehydrogenase: lpd (SPTER_40100); pyruvate dehydrogenase E2 component (dihydrolipoyllysine-residue acetyltransferase): pdhC (SPTER_30130).
Pyruvate + Succinate semialdehyde <=> 2,4-Dihydroxyhept-2-enedioate. Succinate semialdehyde + Pyruvate <=> 2,4-Dihydroxyhept-2-enedioate (R01647, EC 4.1.2.52). Catalysed by 4-hydroxy-2-oxoheptanedioate aldolase: rhmA (SPTER_26070), garL (SPTER_29490).
(S)-3-Hydroxybutanoyl-CoA <=> Acetoacetyl-CoA. (S)-3-Hydroxybutanoyl-CoA + NADP+ <=> Acetoacetyl-CoA + NADPH + H+ (R01976, EC 1.1.1.157). Catalysed by 3-hydroxybutyryl-CoA dehydrogenase: hbd_1, hbd_2, mmgB_1, hbd_3, SPTER_32380, SPTER_47270, mmgB_2.
L-Glutamate <=> L-Glutamine. 2 L-Glutamate + NADP+ <=> L-Glutamine + 2-Oxoglutarate + NADPH + H+ (R00114, EC 1.4.1.13). Catalysed by glutamate synthase (NADPH) large chain: SPTER_45400; glutamate synthase (NADPH) small chain: gltD.
L-Glutamate <=> 2-Oxoglutarate. L-Glutamate + NAD+ + H2O <=> 2-Oxoglutarate + Ammonia + NADH + H+ (R00243, EC 1.4.1.2). Catalysed by glutamate dehydrogenase: gdhA (SPTER_35660).
2-Oxoglutarate <=> Succinyl-CoA. 2-Oxoglutarate + CoA + NAD+ <=> Succinyl-CoA + CO2 + NADH + H+ (R08549, EC 1.2.1.105). Catalysed by dihydrolipoyl dehydrogenase: lpd.
4-Aminobutanoate <=> Succinate semialdehyde. 4-Aminobutanoate + 2-Oxoglutarate <=> Succinate semialdehyde + L-Glutamate (R01648, EC 2.6.1.19). Catalysed by 4-aminobutyrate aminotransferase / (S)-3-amino-2-methylpropionate transaminase / 5-aminovalerate transaminase: davT.
L-Glutamate <=> L-Glutamyl-tRNA(Glu). tRNA(Glu) + L-Glutamate + ATP <=> L-Glutamyl-tRNA(Glu) + Diphosphate + AMP (R05578, EC 6.1.1.17). Catalysed by glutamyl-tRNA synthetase: gltX2 (SPTER_35820).
L-Glutamyl-tRNA(Glu) <=> (S)-4-Amino-5-oxopentanoate. L-Glutamyl-tRNA(Glu) + NADPH + H+ <=> (S)-4-Amino-5-oxopentanoate + tRNA(Glu) + NADP+ (R04109, EC 1.2.1.70). Catalysed by glutamyl-tRNA reductase: hemA_1 (SPTER_41980).
(S)-4-Amino-5-oxopentanoate <=> 5-Aminolevulinate. 5-Aminolevulinate <=> (S)-4-Amino-5-oxopentanoate (R02272, EC 5.4.3.8). Catalysed by glutamate-1-semialdehyde 2,1-aminomutase: hemL (SPTER_41940).
5-Aminolevulinate <=> Porphobilinogen. 2 5-Aminolevulinate <=> Porphobilinogen + 2 H2O (R00036, EC 4.2.1.24). Catalysed by porphobilinogen synthase: hemB (SPTER_41950).
Porphobilinogen <=> Hydroxymethylbilane. 4 Porphobilinogen + H2O <=> Hydroxymethylbilane + 4 Ammonia (R00084, EC 2.5.1.61). Catalysed by hydroxymethylbilane synthase: hemC (SPTER_41970).
Hydroxymethylbilane <=> Uroporphyrinogen III. Hydroxymethylbilane <=> Uroporphyrinogen III + H2O (R03165, EC 4.2.1.75). Catalysed by uroporphyrinogen III methyltransferase / synthase: cysG_1 (SPTER_41960).
Uroporphyrinogen III <=> Precorrin 2. 2 S-Adenosyl-L-methionine + Uroporphyrinogen III <=> 2 S-Adenosyl-L-homocysteine + Precorrin 2 (R03194, EC 2.1.1.107). Catalysed by uroporphyrinogen III methyltransferase / synthase: cysG_1.
3-Phospho-D-glycerate <=> 3-Phosphonooxypyruvate. 3-Phospho-D-glycerate + NAD+ <=> 3-Phosphonooxypyruvate + NADH + H+ (R01513, EC 1.1.1.95). Catalysed by D-3-phosphoglycerate dehydrogenase / 2-oxoglutarate reductase: serA (SPTER_04210).
D-Glyceraldehyde 3-phosphate <=> 3-Phospho-D-glycerate. D-Glyceraldehyde 3-phosphate + NADP+ + H2O <=> 3-Phospho-D-glycerate + NADPH + H+ (R01058, EC 1.2.1.9). Catalysed by glyceraldehyde-3-phosphate dehydrogenase (NADP+): gapN_2 (SPTER_31260).
Glycerone phosphate <=> Methylglyoxal. Glycerone phosphate <=> Methylglyoxal + Orthophosphate (R01016, EC 4.2.3.3). Catalysed by methylglyoxal synthase: mgsA (SPTER_43280).
D-Fructose 6-phosphate <=> D-Fructose 1,6-bisphosphate. Diphosphate + D-Fructose 6-phosphate <=> Orthophosphate + D-Fructose 1,6-bisphosphate (R00764, EC 2.7.1.90). Catalysed by ATP-dependent phosphofructokinase / diphosphate-dependent phosphofructokinase: pfkA2.
D-Ribose 5-phosphate <=> 5-Phospho-alpha-D-ribose 1-diphosphate. ATP + D-Ribose 5-phosphate <=> AMP + 5-Phospho-alpha-D-ribose 1-diphosphate (R01049, EC 2.7.6.1). Catalysed by ribose-phosphate pyrophosphokinase: prs (SPTER_47730).
Glutaconyl-1-CoA <=> Crotonoyl-CoA. Glutaconyl-1-CoA <=> Crotonoyl-CoA + CO2 (R03028, EC 1.3.8.6, 7.2.4.5). Catalysed by carboxybiotin decarboxylase: gcdB (SPTER_14190); glutaconyl-CoA/methylmalonyl-CoA decarboxylase subunit gamma: gcdC (SPTER_14180).
D-Lysine <=> 6-Amino-2-oxohexanoate. D-Lysine + 2-Oxo acid <=> 6-Amino-2-oxohexanoate + D-Amino acid (R02851, EC 2.6.1.21). Catalysed by D-alanine transaminase: dat (SPTER_23670).
L-Serine <=> O-Acetyl-L-serine. L-Serine + Acetyl-CoA <=> O-Acetyl-L-serine + CoA (R00586, EC 2.3.1.30). Catalysed by serine O-acetyltransferase: cysE_1 (SPTER_00230), cysE_2 (SPTER_12160).
Hydrogen sulfide + O-Acetyl-L-serine <=> Acetate + L-Cysteine. O-Acetyl-L-serine + Hydrogen sulfide <=> L-Cysteine + Acetate (R00897, EC 2.5.1.47). Catalysed by cysteine synthase: cysK1_1 (SPTER_05780), cysK1_2 (SPTER_06480), cysK1_3 (SPTER_06530), cysK1_4 (SPTER_48780).
L-Serine <=> 5,10-Methylenetetrahydromethanopterin. L-Serine + 5,6,7,8-Tetrahydromethanopterin <=> 5,10-Methylenetetrahydromethanopterin + Glycine + H2O (R09099, EC 2.1.2.1). Catalysed by glycine hydroxymethyltransferase: glyA_1, glyA_2.
2-Phospho-D-glycerate <=> 3-Phospho-D-glycerate (R01518, EC 5.4.2.12). Catalysed by 2,3-bisphosphoglycerate-independent phosphoglycerate mutase: gpmI_1 (SPTER_22180), gpmI_2 (SPTER_33060).
alpha-D-Glucose 6-phosphate <=> beta-D-Fructose 6-phosphate (R02740, EC 5.3.1.9). Catalysed by glucose-6-phosphate isomerase: pgi.
4-Hydroxybenzoate <=> Phenol. 4-Hydroxybenzoate <=> Phenol + CO2 (R01238, EC 4.1.1.61). Catalysed by flavin prenyltransferase: bsdB_1 (SPTER_09810), ecdB (SPTER_28270), bsdB_2 (SPTER_31780), bsdB_3 (SPTER_35690).
Formate <=> CO2. Formate + NAD+ <=> H+ + CO2 + NADH (R00519, EC 1.17.1.9). Catalysed by formate dehydrogenase subunit gamma: SPTER_33480.
Formylmethanofuran <=> Formate. Formylmethanofuran + H2O <=> Formate + Methanofuran (R08060, EC 1.2.7.12). Catalysed by formylmethanofuran dehydrogenase subunit E: SPTER_03230.
6-Hydroxynicotinate <=> 6-Oxo-1,4,5,6-tetrahydronicotinate. 6-Hydroxynicotinate + Reduced ferredoxin <=> 6-Oxo-1,4,5,6-tetrahydronicotinate + Oxidized ferredoxin (R03164, EC 1.3.7.1). Catalysed by 6-hydroxynicotinate reductase: hnr (SPTER_39190).
6-Oxo-1,4,5,6-tetrahydronicotinate <=> 2-Formylglutarate. 6-Oxo-1,4,5,6-tetrahydronicotinate + 2 H2O <=> 2-Formylglutarate + Ammonia (R07984, EC 3.5.2.18). Catalysed by enamidase: ena (SPTER_39200).
2-Formylglutarate <=> (S)-2-(Hydroxymethyl)glutarate. 2-Formylglutarate + NADH + H+ <=> (S)-2-(Hydroxymethyl)glutarate + NAD+ (R07985, EC 1.1.1.291). Catalysed by 2-hydroxymethylglutarate dehydrogenase: hgd (SPTER_39160).
2-Methyleneglutarate <=> Methylitaconate (R03908, EC 5.4.99.4). Catalysed by 2-methyleneglutarate mutase: mgm (SPTER_39120).
Methylitaconate <=> 2,3-Dimethylmaleate (R03070, EC 5.3.3.6). Catalysed by methylitaconate Delta-isomerase: mii (SPTER_39110).
(2R,3S)-2,3-Dimethylmalate <=> Pyruvate. (2R,3S)-2,3-Dimethylmalate <=> Propanoate + Pyruvate (R01355, EC 4.1.3.32). Catalysed by 2,3-dimethylmalate lyase: dml (SPTER_39090).
Methylamine <=> N-Methyl-L-glutamate. Methylamine + L-Glutamate <=> Ammonia + N-Methyl-L-glutamate (R01586, EC 2.1.1.21). Catalysed by methylamine---glutamate N-methyltransferase subunit C: fni_2 (SPTER_37580), SPTER_43730.
L-Aspartate 4-semialdehyde <=> (2S,4S)-4-Hydroxy-2,3,4,5-tetrahydrodipicolinate. L-Aspartate 4-semialdehyde + Pyruvate <=> (2S,4S)-4-Hydroxy-2,3,4,5-tetrahydrodipicolinate + H2O (R10147, EC 4.3.3.7). Catalysed by 4-hydroxy-tetrahydrodipicolinate synthase: dapA_1 (SPTER_18860), yjhH (SPTER_29550), dapA_2 (SPTER_40320).
Xanthine <=> Urate. Xanthine + NAD+ + H2O <=> Urate + NADH + H+ (R02103, EC 1.17.1.4). Catalysed by xanthine dehydrogenase FAD-binding subunit: ndhF_1 (SPTER_36110).
(S)-Allantoin <=> Allantoate. (S)-Allantoin + H2O <=> Allantoate (R02425, EC 3.5.2.5). Catalysed by allantoinase: allB_1 (SPTER_11410), allB_2 (SPTER_11420).
Urea <=> HCO3- + Ammonia. Urea + 2 H2O <=> HCO3- + 2 Ammonia (R13420, EC 3.5.1.5). Catalysed by urease subunit alpha: ureC (SPTER_31450); urease subunit beta: ureB (SPTER_31460); urease subunit gamma: ureA (SPTER_31470).
Ammonia <=> L-Glutamine. ATP + L-Glutamate + Ammonia <=> ADP + Orthophosphate + L-Glutamine (R00253, EC 6.3.1.2). Catalysed by glutamine synthetase: SPTER_22430, glnA (SPTER_22440).
(S)-Ureidoglycolate <=> Oxalureate. (S)-Ureidoglycolate + NAD+ <=> Oxalureate + NADH + H+ (R02935, EC 1.1.1.350). Catalysed by ureidoglycolate dehydrogenase (NAD+): allD (SPTER_11400).
(S)-Ureidoglycolate <=> Oxalureate. (S)-Ureidoglycolate + NADP+ <=> Oxalureate + NADPH + H+ (R02936, EC 1.1.1.154). Catalysed by ureidoglycolate dehydrogenase (NAD+): allD.
Allantoate <=> (S)-Ureidoglycine. Allantoate + H2O <=> (S)-Ureidoglycine + Ammonia + CO2 (R02423, EC 3.5.3.9). Catalysed by allantoate deiminase: allC (SPTER_11380).
(S)-Ureidoglycine <=> (S)-Ureidoglycolate. (S)-Ureidoglycine + H2O <=> (S)-Ureidoglycolate + Ammonia (R05554, EC 3.5.3.26). Catalysed by (S)-ureidoglycine aminohydrolase: allE (SPTER_11390).
3'-Phosphoadenylyl sulfate <=> Adenylyl sulfate. 3'-Phosphoadenylyl sulfate + H2O <=> Adenylyl sulfate + Orthophosphate (R00508, EC 3.1.3.7). Catalysed by bifunctional oligoribonuclease and PAP phosphatase NrnA: nrnA (SPTER_18700).
O-Succinyl-L-homoserine + Hydrogen sulfide <=> L-Homocysteine + Succinate (R01288, EC 2.5.1.48). Catalysed by cystathionine gamma-synthase: mccB_1 (SPTER_05850).
Hydrogen sulfide <=> Sulfite. Sulfite + 3 NADH + 3 H+ <=> Hydrogen sulfide + 3 NAD+ + 3 H2O (R10146). Catalysed by anaerobic sulfite reductase subunit C: ndhI_1, asrC.
Nitrogen <=> Ammonia. 16 ATP + Nitrogen + 8 Reduced ferredoxin + 8 H+ + 16 H2O <=> 16 Orthophosphate + 16 ADP + 8 Oxidized ferredoxin + 2 Ammonia + Hydrogen (R05185, EC 1.18.6.1). Catalysed by nitrogenase delta subunit: anfG; nitrogenase molybdenum-iron protein alpha chain: nifD_1, bchN_1, bchB_3, nifD_2, bchN_2, bchN_3, anfD, bchB_6, nifD_4; nitrogenase iron protein NifH: nifH1_1, nifH1_2, nifH1_3, nifH1_4, nifH1_5, nifH1_6; nitrogenase molybdenum-iron protein beta chain: chlB, nifK_1, nifK_2, anfK_1, nifK_3, bchB_4, anfK_2, nifK_5.
Thiosulfate <=> Sulfite. Thiosulfate + Cyanide ion <=> Sulfite + Thiocyanate (R01931, EC 2.8.1.1). Catalysed by thiosulfate/3-mercaptopyruvate sulfurtransferase: SPTER_30960.
Carbamoyl phosphate <=> Ammonia + CO2. ATP + Ammonia + HCO3- <=> ADP + Carbamoyl phosphate + H2O (R00150, EC 2.7.2.2). Catalysed by carbamate kinase: arcC1_1 (SPTER_11490), arcC1_2 (SPTER_36220).
D-Glucose 1-phosphate <=> UDP-glucose. UTP + D-Glucose 1-phosphate <=> Diphosphate + UDP-glucose (R00289, EC 2.7.7.9). Catalysed by UTP--glucose-1-phosphate uridylyltransferase: gtaB (SPTER_34530).
O-Phospho-L-serine <=> L-Serine. O-Phospho-L-serine + H2O <=> L-Serine + Orthophosphate (R00582, EC 3.1.3.3). Catalysed by phosphoserine phosphatase: pspA_2 (SPTER_43030).
Ethanol <=> Acetaldehyde. Ethanol + NAD+ <=> Acetaldehyde + NADH + H+ (R00754, EC 1.1.1.1). Catalysed by alcohol dehydrogenase: adhB_1 (SPTER_24300).
D-Fructose 1-phosphate <=> Glycerone phosphate. D-Fructose 1-phosphate <=> Glycerone phosphate + D-Glyceraldehyde (R02568, EC 4.1.2.13). Catalysed by fructose-bisphosphate aldolase, class II: fbaA, fba, gatY.
beta-D-Glucose <=> beta-D-Glucose 6-phosphate. ATP + beta-D-Glucose <=> ADP + beta-D-Glucose 6-phosphate (R01600, EC 2.7.1.1). Catalysed by hexokinase: SPTER_29710.
alpha-D-Glucose <=> alpha-D-Glucose 6-phosphate. ATP + alpha-D-Glucose <=> ADP + alpha-D-Glucose 6-phosphate (R01786, EC 2.7.1.1). Catalysed by hexokinase: SPTER_29710.
D-Glucose 1-phosphate <=> alpha-D-Glucose 6-phosphate (R00959, EC 5.4.2.2). Catalysed by phosphomannomutase / phosphoglucomutase: algC_2 (SPTER_41770).
Butanal <=> Butanoyl-CoA. Butanal + CoA + NAD+ <=> Butanoyl-CoA + NADH + H+ (R01172, EC 1.2.1.10, 1.2.1.87). Catalysed by acetaldehyde dehydrogenase (acetylating): adhE_1, adhE_2; acetaldehyde/propanal dehydrogenase: bphJ_1, bphJ_2.
Butanoyl-CoA <=> Crotonoyl-CoA. Butanoyl-CoA + FAD <=> FADH2 + Crotonoyl-CoA (R01175, EC 1.3.8.1). Catalysed by butyryl-CoA dehydrogenase: SPTER_02660, acdA_3 (SPTER_16130), acdA_5 (SPTER_32500), SPTER_47310.
L-Homoserine <=> O-Phospho-L-homoserine. ATP + L-Homoserine <=> ADP + O-Phospho-L-homoserine (R01771, EC 2.7.1.39). Catalysed by homoserine kinase: thrB_2 (SPTER_20660).
O-Phospho-L-homoserine <=> L-Threonine. O-Phospho-L-homoserine + H2O <=> L-Threonine + Orthophosphate (R01466, EC 4.2.3.1). Catalysed by threonine synthase: thrC_1 (SPTER_01880), thrC_2 (SPTER_05460), thrC_3 (SPTER_25110).
L-Threonine <=> Glycine. L-Threonine <=> Glycine + Acetaldehyde (R00751, EC 4.1.2.48). Catalysed by threonine aldolase: ltaE (SPTER_07470), ltaA (SPTER_24380).
L-Homoserine <=> L-Aspartate 4-semialdehyde. L-Homoserine + NAD+ <=> L-Aspartate 4-semialdehyde + NADH + H+ (R01773, EC 1.1.1.3). Catalysed by homoserine dehydrogenase: hom (SPTER_20670).
L-Homoserine <=> L-Aspartate 4-semialdehyde. L-Homoserine + NADP+ <=> L-Aspartate 4-semialdehyde + NADPH + H+ (R01775, EC 1.1.1.3). Catalysed by homoserine dehydrogenase: hom.
L-Homoserine <=> O-Succinyl-L-homoserine. Succinyl-CoA + L-Homoserine <=> CoA + O-Succinyl-L-homoserine (R01777, EC 2.3.1.46). Catalysed by homoserine O-acetyltransferase/O-succinyltransferase: metXA (SPTER_06800), metXS (SPTER_31270); homoserine O-succinyltransferase/O-acetyltransferase: metAA (SPTER_42800).
(S)-Lactaldehyde <=> (S)-Lactate. (S)-Lactaldehyde + NAD+ + H2O <=> (S)-Lactate + NADH + H+ (R01446, EC 1.2.1.22). Catalysed by lactaldehyde dehydrogenase / glycolaldehyde dehydrogenase: aldA.
(S)-Lactate <=> Pyruvate. (S)-Lactate + NAD+ <=> Pyruvate + NADH + H+ (R00703, EC 1.1.1.27). Catalysed by L-lactate dehydrogenase: ldh_1 (SPTER_30650).
D-Mannonate <=> D-Fructuronate. D-Mannonate + NAD+ <=> D-Fructuronate + NADH + H+ (R02454, EC 1.1.1.57). Catalysed by fructuronate reductase: mtlK (SPTER_46170).
N-Succinyl-LL-2,6-diaminoheptanedioate <=> LL-2,6-Diaminoheptanedioate. N-Succinyl-LL-2,6-diaminoheptanedioate + H2O <=> Succinate + LL-2,6-Diaminoheptanedioate (R02734, EC 3.5.1.18). Catalysed by succinyl-diaminopimelate desuccinylase: dapE (SPTER_40930).
LL-2,6-Diaminoheptanedioate <=> meso-2,6-Diaminoheptanedioate (R02735, EC 5.1.1.7). Catalysed by diaminopimelate epimerase: dapF_1 (SPTER_20180), dapF_2 (SPTER_38630).
meso-2,6-Diaminoheptanedioate <=> L-Lysine. meso-2,6-Diaminoheptanedioate <=> L-Lysine + CO2 (R00451, EC 4.1.1.20). Catalysed by diaminopimelate decarboxylase: lysA_1 (SPTER_29740), lysA_2 (SPTER_30410).
L-Fuculose 1-phosphate <=> (S)-Lactaldehyde + Glycerone phosphate. L-Fuculose 1-phosphate <=> Glycerone phosphate + (S)-Lactaldehyde (R02262, EC 4.1.2.17). Catalysed by L-fuculose-phosphate aldolase: mtnB (SPTER_13260).
2-Carboxy-2,5-dihydro-5-oxofuran-2-acetate <=> 2-Oxo-2,3-dihydrofuran-5-acetate. 2-Carboxy-2,5-dihydro-5-oxofuran-2-acetate <=> 2-Oxo-2,3-dihydrofuran-5-acetate + CO2 (R03470, EC 4.1.1.44). Catalysed by 4-carboxymuconolactone decarboxylase: SPTER_26090.
D-Allose 6-phosphate <=> D-Allulose 6-phosphate (R09030, EC 5.3.1.6). Catalysed by ribose 5-phosphate isomerase B: ywlF.
3-Hydroxy-3-(4-methylpent-3-en-1-yl)glutaryl-CoA <=> 7-Methyl-3-oxo-6-octenoyl-CoA. 3-Hydroxy-3-(4-methylpent-3-en-1-yl)glutaryl-CoA <=> 7-Methyl-3-oxo-6-octenoyl-CoA + Acetate (R08090, EC 4.1.3.4). Catalysed by hydroxymethylglutaryl-CoA lyase: yngG (SPTER_02060).
O-Phospho-L-serine <=> 3-Phosphonooxypyruvate. O-Phospho-L-serine + 2-Oxoglutarate <=> 3-Phosphonooxypyruvate + L-Glutamate (R04173, EC 2.6.1.52). Catalysed by phosphoserine aminotransferase: serC (SPTER_43040).
2,3,4,5-Tetrahydrodipicolinate <=> (2S,4S)-4-Hydroxy-2,3,4,5-tetrahydrodipicolinate. 2,3,4,5-Tetrahydrodipicolinate + NAD+ + H2O <=> (2S,4S)-4-Hydroxy-2,3,4,5-tetrahydrodipicolinate + NADH + H+ (R04198, EC 1.17.1.8). Catalysed by 4-hydroxy-tetrahydrodipicolinate reductase: dapB_1 (SPTER_18830), dapB_2 (SPTER_40310), dapB_3 (SPTER_43650).
2,3,4,5-Tetrahydrodipicolinate <=> (2S,4S)-4-Hydroxy-2,3,4,5-tetrahydrodipicolinate. 2,3,4,5-Tetrahydrodipicolinate + NADP+ + H2O <=> (2S,4S)-4-Hydroxy-2,3,4,5-tetrahydrodipicolinate + NADPH + H+ (R04199, EC 1.17.1.8). Catalysed by 4-hydroxy-tetrahydrodipicolinate reductase: dapB_1, dapB_2, dapB_3.
N-Succinyl-LL-2,6-diaminoheptanedioate <=> N-Succinyl-2-L-amino-6-oxoheptanedioate. N-Succinyl-LL-2,6-diaminoheptanedioate + 2-Oxoglutarate <=> N-Succinyl-2-L-amino-6-oxoheptanedioate + L-Glutamate (R04475, EC 2.6.1.17). Catalysed by acetylornithine/N-succinyldiaminopimelate aminotransferase: argD_1 (SPTER_01100).
trans-3-Chloro-2-propene-1-ol <=> trans-3-Chloroallyl aldehyde. trans-3-Chloro-2-propene-1-ol + NAD+ <=> trans-3-Chloroallyl aldehyde + NADH + H+ (R05233, EC 1.1.1.1). Catalysed by alcohol dehydrogenase: adhB_1.
cis-3-Chloro-2-propene-1-ol <=> cis-3-Chloroallyl aldehyde. cis-3-Chloro-2-propene-1-ol + NAD+ <=> cis-3-Chloroallyl aldehyde + NADH + H+ (R05234, EC 1.1.1.1). Catalysed by alcohol dehydrogenase: adhB_1.
Lactoyl-CoA <=> (S)-Lactate. Lactoyl-CoA + Acetate <=> (S)-Lactate + Acetyl-CoA (R05508, EC 2.8.3.1). Catalysed by propionate CoA-transferase: carA_1 (SPTER_03800), carA_3 (SPTER_32530), carA_4 (SPTER_47330), carA_5 (SPTER_49580).
D-Mannonate <=> 2-Dehydro-3-deoxy-D-gluconate. D-Mannonate <=> 2-Dehydro-3-deoxy-D-gluconate + H2O (R05606, EC 4.2.1.8). Catalysed by mannonate dehydratase: uxuA (SPTER_46230).
1-Hydroxymethylnaphthalene <=> 1-Naphthaldehyde. 1-Hydroxymethylnaphthalene + NAD+ <=> 1-Naphthaldehyde + NADH + H+ (R06917, EC 1.1.1.1). Catalysed by alcohol dehydrogenase: adhB_1.
(2-Naphthyl)methanol <=> 2-Naphthaldehyde. (2-Naphthyl)methanol + NAD+ <=> 2-Naphthaldehyde + NADH + H+ (R06927, EC 1.1.1.1). Catalysed by alcohol dehydrogenase: adhB_1.
3-Hydroxy-5-oxohexanoate <=> 3-Hydroxy-5-oxohexanoyl-CoA. 3-Hydroxy-5-oxohexanoate + Acetyl-CoA <=> 3-Hydroxy-5-oxohexanoyl-CoA + Acetate (R07832, EC 2.8.3.8). Catalysed by acetate CoA/acetoacetate CoA-transferase alpha subunit: atoD_1 (SPTER_04980), atoD_2 (SPTER_16100), atoD_3 (SPTER_25720), atoD_4 (SPTER_28450), atoD_5 (SPTER_39590); acetate CoA/acetoacetate CoA-transferase beta subunit: atoA_1 (SPTER_04990), atoA_2 (SPTER_16110), atoA_3 (SPTER_25710), atoA_4 (SPTER_28440), atoA_5 (SPTER_39600).
2,4-Diamino-6-nitrotoluene <=> 2,4-Diamino-6-hydroxylaminotoluene (R08034, EC 1.12.99.6, 1.2.7.1, 1.2.7.4). Catalysed by pyruvate ferredoxin oxidoreductase alpha subunit: SPTER_09440, porA; pyruvate ferredoxin oxidoreductase beta subunit: SPTER_09450, padI; pyruvate ferredoxin oxidoreductase delta subunit: SPTER_09430, SPTER_31760; pyruvate ferredoxin oxidoreductase gamma subunit: SPTER_09420, padE_2; anaerobic carbon-monoxide dehydrogenase iron sulfur subunit: cooF_1; anaerobic carbon-monoxide dehydrogenase catalytic subunit: SPTER_01630, cooS2_1, cooS2_2, SPTER_13670; hydrogenase large subunit: hoxG (SPTER_14980), SPTER_41780; hydrogenase small subunit: hoxK_1 (SPTER_06010), hoxK_2 (SPTER_14970), SPTER_41790.
Gallate <=> 1,2,3-Trihydroxybenzene. Gallate <=> 1,2,3-Trihydroxybenzene + CO2 (R03247, EC 4.1.1.59). Catalysed by gallate decarboxylase subunit C: bsdC_1 (SPTER_28280), bsdC_2 (SPTER_31700), bsdC_3 (SPTER_49360).
1,2,3-Trihydroxybenzene <=> Phloroglucinol (R04297, EC 5.4.4.9). Catalysed by pyrogallol-phloroglucinol isomerase large subunit: athL_2 (SPTER_28330); pyrogallol-phloroglucinol isomerase small subunit: bthL_3 (SPTER_28530).

## Modules complete in this genome
Reductive acetyl-CoA pathway (Wood-Ljungdahl pathway) (M00377)
Pentose phosphate pathway, non-oxidative phase, fructose-6P => ribose-5P (M00007)
Phosphate acetyltransferase-acetate kinase pathway, acetyl-CoA => acetate (M00579)
Nitrogen fixation, nitrogen => ammonia (M00175)

## Related pathways
Glycolysis / Gluconeogenesis; Citrate cycle (TCA cycle); Pentose phosphate pathway; Fructose and mannose metabolism; Purine metabolism; Glycine, serine and threonine metabolism; Lysine biosynthesis; Lysine degradation; Tyrosine metabolism; Phenylalanine metabolism; Benzoate degradation; Inositol phosphate metabolism; Pyruvate metabolism; Dioxin degradation; Xylene degradation; Chloroalkane and chloroalkene degradation; Naphthalene degradation; Aminobenzoate degradation; Glyoxylate and dicarboxylate metabolism; Nitrotoluene degradation; Methane metabolism; Vitamin B6 metabolism; Nicotinate and nicotinamide metabolism; Limonene degradation; Nitrogen metabolism; Sulfur metabolism
